GCA_000828055.2 (dienerlab/2026_strain_course): menaquinol-10 biosynthesis
Organism: an organism or community that the file does not name
5 reactions and 2 genes.

- S-Adenosyl-L-methionine + Demethylphylloquinone -> H+ + S-Adenosyl-homocysteine + Vitamin K1 in the cytosol. rxn04674 (EC 2.1.1.163), encoded by CP010523_2_4895.
- 1-4-Dihydroxy-2-naphthoate + Farnesylfarnesylgeraniol -> PPi + CO2 + 2-Demethylmenaquinol 8 in the cytosol. 1,4-dihydroxy-2-naphthoate octaprenyltransferase (EC 2.5.1.74), encoded by CP010523_2_4986.
- S-Adenosyl-L-methionine + 2-Demethylmenaquinol 8 -> H+ + S-Adenosyl-homocysteine + Menaquinol 8 in the cytosol. S-adenosylmethione:2-demthylmenaquinole methyltransferase (menaquinone 8) (EC 2.1.1.163), encoded by CP010523_2_4895.
- 1-4-Dihydroxy-2-naphthoate + all-trans-Hexaprenyl diphosphate -> PPi + CO2 + 2-[(2E,6E,10E,14E,18E)-3,7,11,15,19,23-hexamethyltetracosa-2,6,10,14,18,22-hexaen-1-yl]naphthalene-1,4-diol in the cytosol. 1-4-dihydroxy-2-naphthoate-hexaprenyltransferase (EC 2.5.1.74), encoded by CP010523_2_4986.
- S-Adenosyl-L-methionine + 2-[(2E,6E,10E,14E,18E)-3,7,11,15,19,23-hexamethyltetracosa-2,6,10,14,18,22-hexaen-1-yl]naphthalene-1,4-diol -> H+ + S-Adenosyl-homocysteine + Menaquinol6 in the cytosol. RXN-9220 (EC 2.1.1.163), encoded by CP010523_2_4895.

Genes: CP010523_2_4895, CP010523_2_4986